One subsystem of Andres (Talon-Jost/SynCom), a genome-scale metabolic model of an organism or community that the file does not name: 9 reactions and 11 genes.

- H2O + 2-Phosphoglycolate -> Phosphate + Glycolate in the cytosol. 2-Phosphoglycolate phosphohydrolase (EC 3.1.3.18), encoded by gnl_DSMZ_unitig_0_quiver_consensus_6371438_6370623. KEGG R01334; MetaNetX MNXR102543.
- O2 + Glycolate -> H2O2 + Glyoxalate in the cytosol. Glycolate:oxygen 2-oxidoreductase (EC 1.1.3.15, 1.1.3.1), encoded by gnl_DSMZ_unitig_0_quiver_consensus_4054960_4056096. KEGG R00475; MetaNetX MNXR100338.
- NAD + Glycolate -> H+ + Glyoxalate + NADH in the cytosol. Glycolate:NAD+ oxidoreductase (EC 1.1.1.26), encoded by gnl_DSMZ_unitig_0_quiver_consensus_2787574_2786663 or gnl_DSMZ_unitig_0_quiver_consensus_5876815_5877762. KEGG R00717; MetaNetX MNXR100331.
- NAD + Glycerate <-> H+ + NADH + Hydroxypyruvate in the cytosol. D-Glycerate:NAD+ 2-oxidoreductase (EC 1.1.1.26), encoded by gnl_DSMZ_unitig_0_quiver_consensus_1137549_1136587 or gnl_DSMZ_unitig_0_quiver_consensus_2787574_2786663 or gnl_DSMZ_unitig_0_quiver_consensus_3906956_3907873 or gnl_DSMZ_unitig_0_quiver_consensus_5876815_5877762. KEGG R01388; MetaNetX MNXR100325.
- ATP + Glycerate -> H+ + ADP + 3-Phosphoglycerate in the cytosol. ATP:(R)-glycerate 3-phosphotransferase (EC 2.7.1.31), encoded by gnl_DSMZ_unitig_0_quiver_consensus_3936445_3935327. KEGG R01514; MetaNetX MNXR100328.
- O2 + (S)-2-Hydroxyacid -> H2O2 + 2-Oxo acid in the cytosol. (S)-2-Hydroxy-acid:oxygen 2-oxidoreductase (EC 1.1.3.15, 1.1.3.1), encoded by gnl_DSMZ_unitig_0_quiver_consensus_4054960_4056096. KEGG R01341; MetaNetX MNXR106935.
- ATP + Glycerate -> H+ + ADP + 2-Phospho-D-glycerate in the cytosol. ATP:(R)-glycerate 2-phosphotransferase (EC 2.7.1.31), encoded by gnl_DSMZ_unitig_0_quiver_consensus_1863916_1862669 or gnl_DSMZ_unitig_0_quiver_consensus_3936445_3935327. KEGG R08572; MetaNetX MNXR100329.
- H2O + Glycine + 5-10-Methylenetetrahydrofolate <-> L-Serine + Tetrahydrofolate in the cytosol. 5,10-Methylenetetrahydrofolate:glycine hydroxymethyltransferase (EC 2.1.2.1), encoded by gnl_DSMZ_unitig_0_quiver_consensus_3557862_3559133 or gnl_DSMZ_unitig_0_quiver_consensus_6111511_6112755 or gnl_DSMZ_unitig_0_quiver_consensus_6486741_6485491. KEGG R00945; MetaNetX MNXR100142.
- L-Serine + H4MPT -> H2O + Glycine + 5,10-Methylenetetrahydromethanopterin in the cytosol. 5,10-methylenetetrahydromethanopterin:glycine hydroxymethyltransferase (EC 2.1.2.1), encoded by gnl_DSMZ_unitig_0_quiver_consensus_3557862_3559133 or gnl_DSMZ_unitig_0_quiver_consensus_6111511_6112755 or gnl_DSMZ_unitig_0_quiver_consensus_6486741_6485491. Closed in the default model.

Genes: gnl_DSMZ_unitig_0_quiver_consensus_4054960_4056096, gnl_DSMZ_unitig_0_quiver_consensus_2787574_2786663, gnl_DSMZ_unitig_0_quiver_consensus_5876815_5877762, gnl_DSMZ_unitig_0_quiver_consensus_3557862_3559133, gnl_DSMZ_unitig_0_quiver_consensus_6111511_6112755, gnl_DSMZ_unitig_0_quiver_consensus_6486741_6485491, gnl_DSMZ_unitig_0_quiver_consensus_6371438_6370623, gnl_DSMZ_unitig_0_quiver_consensus_1137549_1136587, gnl_DSMZ_unitig_0_quiver_consensus_3906956_3907873, gnl_DSMZ_unitig_0_quiver_consensus_3936445_3935327, gnl_DSMZ_unitig_0_quiver_consensus_1863916_1862669

Subsystem: photorespiration